One subsystem of 2751153.3 (emmamglass/ProbioticsAndWomensHealth), a genome-scale metabolic model of Coprobacter secundus subsp. similis: 8 reactions and 6 genes.
The model file names no subsystems; reactions are grouped by the subsystem or pathway that their identifiers have in BiGG, VMH, KEGG or MetaCyc, so a group may be only a fragment of its pathway.
Identifiers like vei:Veis_0353 are KEGG genes, often of other species, which seem to stand in for this genome's matching genes.

- Indole-3-acetamide + H2O => Indoleacetate + NH3 in the cytosol. Indole Acetamide Hydrolase (EC 3.5.1.4), encoded by vei:Veis_0353 or lagg:B0E33_10030.
- Indoleacetaldehyde + H2O + NAD <=> NADH + 2 H+ + Indoleacetate in the cytosol. Indole-3-acetaldehyde:NAD+ oxidoreductase (EC 1.2.1.3), encoded by bvs:BARVI_02455.
- 2 3-Hydroxyanthranilate + 4 O2 => 2 O2- + Cinnavalininate + 2 H2O2 + 2 H+ in the cytosol. Hydorogen-peroxide:hydrogen-peroxide oxidoreductase (EC 1.11.1.21, 1.11.1.6), encoded by aok:A3BBH6_01720.
- 5-Hydroxyindoleacetaldehyde + H2O + NAD <=> 5-Hydroxyindoleacetate + NADH + 2 H+ in the cytosol. 5-Hydroxyindoleacetaldehyde:NAD+ oxidoreductase (EC 1.2.1.3), encoded by bvs:BARVI_02455.
- N-Formylkynurenine + H2O <=> L-Kynurenine + Formate + H+ in the cytosol. Arylformamidase (EC 3.5.1.9), encoded by roo:G5S37_31135.
- 5-Hydroxy-N-formylkynurenine + H2O <=> 5-Hydroxykynurenine + Formate + H+ in the cytosol. Aryl-formylamine amidohydrolase (EC 3.5.1.9), encoded by roo:G5S37_31135.
- Formylanthranilate + H2O <=> Formate + H+ + Anthranilate in the cytosol. N-Formylanthranilate amidohydrolase (EC 3.5.1.9), encoded by roo:G5S37_31135.
- o-Aminomuconate + H2O => 4-Oxalocrotonate + NH3 in the cytosol. 2-Aminomuconate Aminohydrolase (EC 3.5.99.5), encoded by xba:C7S18_00565.

Genes: vei:Veis_0353, lagg:B0E33_10030, aok:A3BBH6_01720, bvs:BARVI_02455, roo:G5S37_31135, xba:C7S18_00565

Subsystem: Tryptophan metabolism